SRR9274673.asm1 (Gibbons-Lab/2021_microbiome_course_data): Fatty Acid Degradation
Organism: an organism or community that the file does not name
6 reactions and 7 genes.
The model file names no subsystems; reactions are grouped by the subsystem or pathway that their identifiers have in BiGG, VMH, KEGG or MetaCyc, so a group may be only a fragment of its pathway.

1. Acyl-CoA dehydrogenase (butanoyl-CoA) (ACOAD1), EC 1.3.1.44, 1.3.1.9, 1.3.99.2
   Crotonoyl-CoA + H+ + Nicotinamide adenine dinucleotide - reduced -> Butanoyl-CoA + Nicotinamide adenine dinucleotide  (cytosol)
   Genes: k141_303_58

2. Acyl-CoA dehydrogenase (hexanoyl-CoA) (ACOAD2), EC 1.3.1.44
   H+ + Trans-Hex-2-enoyl-CoA + Nicotinamide adenine dinucleotide - reduced <-> Hexanoyl-CoA (n-C6:0CoA) + Nicotinamide adenine dinucleotide  (cytosol)
   Genes: k141_303_58

3. Acyl-CoA dehydrogenase (octanoyl-CoA) (ACOAD3), EC 1.3.99.3
   Nicotinamide adenine dinucleotide + Octanoyl-CoA (n-C8:0CoA) <-> H+ + Nicotinamide adenine dinucleotide - reduced + Trans-Oct-2-enoyl-CoA  (cytosol)
   Genes: k141_303_58

4. Fatty acid  CoA ligase  tetradecanoate (FACOAL140)
   ATP + Coenzyme A + Tetradecanoate (n-C14:0) -> AMP + Diphosphate + Tetradecanoyl-CoA (n-C14:0CoA)  (cytosol)
   Genes: k141_120_18 or k141_290_15 or k141_42_178 or k141_69_16 or k141_69_47

5. Acyl-CoA dehydrogenase (tetradecanoyl-CoA) (ACOAD6), EC 1.3.99.3
   Nicotinamide adenine dinucleotide + Tetradecanoyl-CoA (n-C14:0CoA) <-> H+ + Nicotinamide adenine dinucleotide - reduced + Trans-Tetradec-2-enoyl-CoA  (cytosol)
   Genes: k141_303_58

6. HBCH
   (S)-3-Hydroxybutanoyl-CoA + 4 H+ -> Crotonyl-CoA + H2O  (cytosol)
   Genes: k141_78_59